Cardiolipin Biosynthesis CL(10:0/11:0/16:0/22:0) (SMP0176024, PW177716)

Organism: Homo sapiens
Category: Metabolic

Summary:
Cardiolipin (CL) is an important component of the inner mitochondrial membrane where it constitutes about 20% of the total lipid composition. It is essential for the optimal function of numerous enzymes that are involved in mitochondrial energy metabolism (Wikipedia). Cardiolipin biosynthesis occurs mainly in the mitochondria, but there also exists an alternative synthesis route for CDP-diacylglycerol that takes place in the endoplasmic reticulum. This second route may supplement this pathway. All membrane-localized enzymes are coloured dark green in the image. First, dihydroxyacetone phosphate (or glycerone phosphate) from glycolysis is used by the cytosolic enzyme glycerol-3-phosphate dehydrogenase [NAD(+)] to synthesize sn-glycerol 3-phosphate. Second, the mitochondrial outer membrane enzyme glycerol-3-phosphate acyltransferase esterifies an acyl-group to the sn-1 position of sn-glycerol 3-phosphate to form 1-acyl-sn-glycerol 3-phosphate (lysophosphatidic acid or LPA). Third, the enzyme 1-acyl-sn-glycerol-3-phosphate acyltransferase converts LPA into phosphatidic acid (PA or 1,2-diacyl-sn-glycerol 3-phosphate) by esterifying an acyl-group to the sn-2 position of the glycerol backbone. PA is then transferred to the inner mitochondrial membrane to continue cardiolipin synthesis. Fourth, magnesium-dependent phosphatidate cytidylyltransferase catalyzes the conversion of PA into CDP-diacylglycerol. Fifth, CDP-diacylglycerol--glycerol-3-phosphate 3-phosphatidyltransferase synthesizes phosphatidylglycerophosphate (PGP). Sixth, phosphatidylglycerophosphatase and protein-tyrosine phosphatase dephosphorylates PGP to form phosphatidylglycerol (PG). Last, cardiolipin synthase catalyzes the synthesis of cardiolipin by transferring a phosphatidyl group from a second CDP-diacylglycerol to PG. It requires a divalent metal cation cofactor.

Reactions among these elements:
1. Dihydroxyacetone phosphate + NADH => Glycerol 3-phosphate + NAD; catalysed by Glycerol-3-phosphate dehydrogenase [NAD(+)], cytoplasmic (GPD1)
2. Decanoyl-CoA + Glycerol 3-phosphate => Coenzyme A + LysoPA(10:0/0:0); catalysed by Glycerol-3-phosphate acyltransferase (GPAM), glycerol-3-phosphate acyltransferase

Proteins:
Glycerol-3-phosphate dehydrogenase [NAD(+)], cytoplasmic (GPD1, P21695); 1-Acyl-sn-glycerol-3-phosphate acyltransferase epsilon (AGPAT5, Q9NUQ2); Phosphatidate cytidylyltransferase 2 (CDS2, O95674); CDP-diacylglycerol--glycerol-3-phosphate 3-phosphatidyltransferase, mitochondrial (PGS1, Q32NB8); Phosphatidylglycerophosphatase and protein-tyrosine phosphatase 1 (PTPMT1, Q8WUK0); Cardiolipin synthase (CRLS1, Q9UJA2); Glycerol-3-phosphate acyltransferase

Genes in the diagram:
GPAM

Metabolites:
CDP-DG(16:0/22:0); Coenzyme A; Cytidine monophosphate; Cytidine triphosphate; Decanoyl-CoA; Dihydroxyacetone phosphate; Glycerol 3-phosphate; Hydrogen Ion; LysoPA(10:0/0:0); NAD; NADH; PG(16:0/16:0); Phosphate; Pyrophosphate; Undecanoyl-CoA; Water

References:
PMID 16678169, PMID 21173190, PMID 22409430, PMID 16460752, PMID 24549054, PMID 7772607, PMID 14702039, PMID 17974005